One subsystem of Path2Models BMID000000142016, a genome-scale metabolic model of Sulfolobus islandicus (strain Y.N.15.51 / Yellowstone #2): 9 reactions and 7 genes.
The model assigns no subsystems; reactions are grouped by the KEGG pathway of their KEGG reaction, so a group may be only a fragment of its pathway. Arrows are two-way because the pipeline did not curate directions.

1. 4-carboxymethylenebut-2-en-4-olide lactonohydrolase, EC 3.1.1.45
   H2O + trans-dienelactone <=> H(+) + maleylacetate  (intracellular)
   Genes: YN1551_RS12520 [YN1551_2611] or MetaCyc_GHVO_458_MONOMER or MetaCyc_GHVO_2704_MONOMER

2. 4-Carboxymethylenebut-2-en-4-olide lactonohydrolase, EC 3.1.1.45
   H2O + 4-carboxylatomethylenebut-2-en-4-olide <=> H(+) + maleylacetate  (intracellular)
   Genes: YN1551_RS12520 [YN1551_2611] or MetaCyc_GHVO_458_MONOMER or MetaCyc_GHVO_2704_MONOMER

3. 4-carboxymethylenebut-2-en-4-olide lactonohydrolase, EC 3.1.1.45
   H2O + 2,5-dichloro-trans-dienelactone <=> H(+) + 2,5-dichloro-4-oxohex-2-enedioate(2-)  (intracellular)
   Genes: YN1551_RS12520 [YN1551_2611]

4. R05511, EC 3.1.1.45
   H2O + cis-2-chloro-4-carboxylatomethylenebut-2-en-1,4-olide <=> H(+) + 2-chloromaleylacetate  (intracellular)
   Genes: YN1551_RS12520 [YN1551_2611]

5. R05406, EC 1.13.11.2
   H(+) + 5-Chloro-2-hydroxymuconic semialdehyde <=> 4-chlorocatechol + dioxygen  (intracellular)
   Genes: YN1551_RS12760 [YN1551_2660]

6. benzene,NADH:oxygene 1,2-oxidoreductase, EC 1.14.12.3
   H(+) + NADH(2-) + benzene + dioxygen <=> cis-1,2-dihydrobenzene-1,2-diol + NAD(+)  (intracellular)
   Genes: YN1551_RS11415 [YN1551_2359]

7. Protoanemonin lactonohydrolase, EC 3.1.1.45
   H2O + protoanemonin <=> H(+) + cis-Acetylacrylate  (intracellular)
   Genes: YN1551_RS12520 [YN1551_2611]

8. 2,3,5-trichlorodienelactone lactonohydrolase, EC 3.1.1.45
   H2O + 2,3,5-Trichlorodienelactone <=> H(+) + 2,3,5-trichloromaleylacetic acid  (intracellular)
   Genes: YN1551_RS12520 [YN1551_2611]

9. Chloroacetic acid halidohydrolase, EC 3.8.1.10, 3.8.1.2, 3.8.1.3, 3.8.1.9
   H(+) + glycolate + Cl(-) <=> chloroacetate + H2O  (intracellular)
   Genes: MetaCyc_GHVO_1869_MONOMER or MetaCyc_GHVO_1909_MONOMER

Subsystem: Chlorocyclohexane and chlorobenzene degradation